Path2Models BMID000000142413: Sulfur metabolism
Organism: Corynebacterium pseudotuberculosis CIP 52.97
4 reactions and 3 genes.
The model assigns no subsystems; reactions are grouped by the KEGG pathway of their KEGG reaction, so a group may be only a fragment of its pathway. Arrows are two-way because the pipeline did not curate directions.

- acetate + L-cysteine zwitterion <-> O-acetyl-L-serine zwitterion + hydrogen sulfide in the intracellular. O3-acetyl-L-serine:hydrogen-sulfide 2-amino-2-carboxyethyltransferase (EC 2.5.1.47, 2.5.1.49, 2.5.1.65, 4.2.99.8), encoded by CpCIP5297_1715.
- CoA + O-acetyl-L-serine zwitterion <-> acetyl-CoA(4-) + L-serine in the intracellular. acetyl-CoA:L-serine O-acetyltransferase (EC 2.3.1.30), encoded by CpCIP5297_1716.
- H2O + 3'-phosphoadenosine-5'-phosphosulfate <-> adenosine 5'-phosphosulfate + phosphate in the intracellular. 3'-Phospho-5'-adenylyl sulfate 3'-phosphohydrolase (EC 3.1.3.7), encoded by CpCIP5297_0645.
- H(+) + 3'-phosphoadenosine-5'-phosphosulfate + ADP <-> adenosine 5'-phosphosulfate + ATP in the intracellular. ATP:adenylylsulfate 3'-phosphotransferase (EC 2.7.1.25), encoded by CpCIP5297_0645.

Genes: CpCIP5297_1715, CpCIP5297_1716, CpCIP5297_0645